AGORA2 Staphylococcus aureus subsp aureus WBG10049: Vitamin B2 metabolism
Organism: Staphylococcus aureus subsp aureus WBG10049
13 reactions and 12 genes.

1. 3,4-Dihydroxy-2-butanone-4-phosphate synthase, EC 4.1.99.12
   D-ribulose 5-phosphate(2-) -> 3,4-dihydroxy-2-butanone 4-phosphate + Formate + H+  (cytosol)
   Genes: 585160.3.1300_6.peg

2. riboflavin synthase, EC 2.5.1.9
   4-(1-D-Ribitylamino)-5-aminouracil + 3,4-dihydroxy-2-butanone 4-phosphate -> 6,7-Dimethyl-8-(1-D-ribityl)lumazine + 2 H2O + phosphate  (cytosol)
   Genes: 585160.3.1299_8.peg

3. riboflavin synthase, EC 2.5.1.9
   2 6,7-Dimethyl-8-(1-D-ribityl)lumazine -> 4-(1-D-Ribitylamino)-5-aminouracil + Riboflavin  (cytosol)
   Genes: 585160.3.1301_10.peg

4. Riboflavin Kinase, EC 2.7.1.26
   ATP + Riboflavin -> ADP + FMN + H+  (cytosol)
   Genes: 585160.3.739_19_17.peg

5. FMN Adenylyltransferase, EC 2.7.7.2
   ATP + FMN + H+ -> FAD + Diphosphate  (cytosol)
   Genes: 585160.3.739_19_17.peg

6. diaminohydroxyphosphoribosylaminopryrimidine deaminase (25drapp), EC 3.5.4.26
   2,5-Diamino-6-(ribosylamino)-4-(3H)-pyrimidinone 5-phosphate + H2O + H+ -> 5-Amino-6-(5-phosphoribosylamino)uracil + Ammonium  (cytosol)
   Genes: 585160.3.1302_2_5.peg

7. 5-amino-6-(5-phosphoribosylamino)uracil reductase, EC 1.1.1.193
   5-Amino-6-(5-phosphoribosylamino)uracil + H+ + NADPH -> 5-Amino-6-(5-phosphoribitylamino)uracil + NADP+  (cytosol)
   Genes: 585160.3.1302_2_5.peg

8. pyrimidine phosphatase, EC 3.1.3.-
   5-Amino-6-(5-phosphoribitylamino)uracil + H2O -> 4-(1-D-Ribitylamino)-5-aminouracil + phosphate  (cytosol)
   Genes: 585160.3.429.peg

9. Ferroxidase, EC 1.16.3.1
   4 Fe2+ + 4 H+ + O2 -> 4 Fe3+ + 2 H2O  (cytosol)
   Genes: SAXG_RS14420

10. GTP cyclohydrolase II, EC 3.5.4.25
   GTP + 3 H2O -> 2,5-Diamino-6-hydroxy-4-(5-phosphoribosylamino)-pyrimidine + Formate + 2 H+ + Diphosphate  (cytosol)
   Genes: 585160.3.1300_6.peg

11. diaminohydroxyphosphoribosylaminopyrimidine deaminase, EC 3.5.4.26
   2,5-Diamino-6-hydroxy-4-(5-phosphoribosylamino)-pyrimidine + H2O + H+ -> 5-Amino-6-(5-phosphoribosylamino)uracil + Ammonium  (cytosol)
   Genes: SAXG_RS12760 and SAXG_RS12760

12. GTP diphosphokinase, EC 2.7.6.5
   ATP + GTP -> AMP + Guanosine 3-diphosphate 5-triphosphate + H+  (cytosol)
   Genes: SAXG_RS12150 or (SAXG_RS08795 or SAXG_RS16185)

13. 5-Nucleotidase (dTMP), EC 3.1.3.35, 3.1.3.5, 3.1.3.89
   H2O + NMN -> phosphate + N-Ribosylnicotinamide  (cytosol)
   Genes: SAXG_RS17330